Glycine and Serine Metabolism in Anaerobiospirillum succiniciproducens DSM 6400
Subsystem of EMBL GEMs Anaerobiospirillum succiniciproducens DSM 6400, a genome-scale metabolic model of Anaerobiospirillum succiniciproducens DSM 6400. It holds 7 reactions and 7 genes.
The model file names no subsystems; reactions are grouped by the subsystem or pathway that their identifiers have in BiGG, VMH, KEGG or MetaCyc, so a group may be only a fragment of its pathway.

reaction | equation | compartment | EC | gene rule | PMID
Glycerate kinase | ATP + (R)-Glycerate → D-Glycerate 2-phosphate + ADP + H+ | cytosol | 2.7.1.31 | H524_RS0113115 | -
Phosphoglycerate dehydrogenase | 3-Phospho-D-glycerate + NAD+ → 3-Phosphohydroxypyruvate + H+ + NADH | cytosol | 1.1.1.95 | serA | -
Phosphoserine transaminase | 3-Phosphohydroxypyruvate + L-Glutamate → 2-Oxoglutarate + O-Phospho-L-serine | cytosol | 2.6.1.52 | serC | -
Phosphoserine phosphatase (L-serine) | H2O + O-Phospho-L-serine → Phosphate + L-Serine | cytosol | 3.1.3.3 | serB | -
Glycine hydroxymethyltransferase, reversible | L-Serine + 5,6,7,8-Tetrahydrofolate ⇌ Glycine + H2O + 5,10-Methylenetetrahydrofolate | cytosol | 2.1.2.1 | glyA or H524_RS14010 | -
Glycine C-acetyltransferase | Acetyl-CoA + Glycine ⇌ L-2-Amino-3-oxobutanoate + CoA | cytosol | 2.3.1.37 | - | -
L-serine deaminase | L-Serine → Ammonium + Pyruvate | cytosol | 4.3.1.19 | ilvA | -

Genes: glyA, H524_RS14010, H524_RS0113115, serA, serC, serB, ilvA